fatty acid salvage in an organism or community that the file does not name
Subsystem of GCA_029023865.1 (dienerlab/2026_strain_course), a genome-scale metabolic model of an organism or community that the file does not name. It holds 52 reactions and 2 genes.

reaction | equation | compartment | EC | gene rule | PMID
Succinyl-CoA:acetyl-CoA C-acyltransferase | CoA + 3-Oxoadipyl-CoA → Acetyl-CoA + Succinyl-CoA | cytosol | 2.3.1.16, 2.3.1.9 | CP118969_1_609 or CP118969_1_855 | -
acetyl-CoA:propanoyl-CoA 2-C-acetyltransferase | Acetyl-CoA + Propionyl-CoA ⇌ CoA + 2-Methylacetoacetyl-CoA | cytosol | 2.3.1.16, 2.3.1.9 | CP118969_1_609 or CP118969_1_855 | -
butanoyl-CoA:acetyl-CoA C-butanoyltransferase | Acetyl-CoA + Butyryl-CoA ⇌ CoA + 3-Oxohexanoyl-CoA | cytosol | 2.3.1.16, 2.3.1.9 | CP118969_1_609 or CP118969_1_855 | -
Octanoyl-CoA:acetyl-CoA C-acyltransferase | Acetyl-CoA + Octanoyl-CoA ⇌ CoA + 3-Oxodecanoyl-CoA | cytosol | 2.3.1.16, 2.3.1.9 | CP118969_1_609 or CP118969_1_855 | -
myristoyl-CoA:acetylCoA C-myristoyltransferase | Acetyl-CoA + Myristoyl-CoA ⇌ CoA + 3-Oxopalmitoyl-CoA | cytosol | 2.3.1.16, 2.3.1.9 | CP118969_1_609 or CP118969_1_855 | -
Decanoyl-CoA:acetyl-CoA C-acyltransferase | Acetyl-CoA + Decanoyl-CoA ⇌ CoA + 3-Oxododecanoyl-CoA | cytosol | 2.3.1.16, 2.3.1.9 | CP118969_1_609 or CP118969_1_855 | -
Hexanoyl-CoA:acetyl-CoA C-acyltransferase | Acetyl-CoA + Hexanoyl-CoA ⇌ CoA + 3-Oxooctanoyl-CoA | cytosol | 2.3.1.16, 2.3.1.9 | CP118969_1_609 or CP118969_1_855 | -
rxn03796 | CoA + Benzoyl acetyl-CoA ⇌ H+ + Acetyl-CoA + Benzoyl-CoA | cytosol | 2.3.1.16, 2.3.1.9 | CP118969_1_609 or CP118969_1_855 | -
Acyl-CoA:acetyl-CoA C-acyltransferase | Acetyl-CoA + Acyl-CoA ⇌ CoA + 3-Oxoacyl-CoA | cytosol | 2.3.1.16, 2.3.1.9 | CP118969_1_609 or CP118969_1_855 | -
Lauroyl-CoA:acetyl-CoA C-acyltransferase | Acetyl-CoA + Lauroyl-CoA ⇌ CoA + 3-Oxotetradecanoyl-CoA | cytosol | 2.3.1.16, 2.3.1.9 | CP118969_1_609 or CP118969_1_855 | -
rxn07681 | Acetyl-CoA + OPC6-CoA ⇌ CoA + 3-Oxo-OPC8-CoA | cytosol | 2.3.1.16, 2.3.1.9 | CP118969_1_609 or CP118969_1_855 | -
rxn07685 | Acetyl-CoA + OPC4-CoA ⇌ CoA + 3-Oxo-OPC6-CoA | cytosol | 2.3.1.16, 2.3.1.9 | CP118969_1_609 or CP118969_1_855 | -
rxn07689 | Acetyl-CoA + (+)-7-Isojasmonic acid CoA ⇌ CoA + 3-Oxo-OPC4-CoA | cytosol | 2.3.1.16, 2.3.1.9 | CP118969_1_609 or CP118969_1_855 | -
rxn07727 | Acetyl-CoA + (4Z,7Z,10Z,13Z,16Z,19Z)-Docosahexaenoyl-CoA ⇌ CoA + (6Z,9Z,12Z,15Z,18Z,21Z)-3-Oxotetracosahexa-6,9,12,15,18,21-enoyl-CoA | cytosol | 2.3.1.16, 2.3.1.9 | CP118969_1_609 or CP118969_1_855 | -
rxn07743 | Acetyl-CoA + (4Z,7Z,10Z,13Z,16Z)-Docosapentaenoyl-CoA ⇌ CoA + (6Z,9Z,12Z,15Z,18Z)-3-Oxotetracosapenta-6,9,12,15,18-enoyl-CoA | cytosol | 2.3.1.16, 2.3.1.9 | CP118969_1_609 or CP118969_1_855 | -
7-methyl-3-oxo-6-octenoyl-CoA:acetyl-CoA C-acyltransferase | CoA + 7-Methyl-3-oxo-6-octenoyl-CoA ⇌ Acetyl-CoA + 5-Methylhex-4-enoyl-CoA | cytosol | 2.3.1.16, 2.3.1.9 | CP118969_1_609 or CP118969_1_855 | -
3-methylcrotonyl-CoA:acetyl-CoA C-acyltransferase | CoA + 5-Methyl-3-oxo-4-hexenoyl-CoA ⇌ H+ + Acetyl-CoA + Dimethylacryloyl-CoA | cytosol | 2.3.1.16, 2.3.1.9 | CP118969_1_609 or CP118969_1_855 | -
Butanoate:CoA ligase (AMP-forming) | ATP + CoA + Butyrate → PPi + H+ + AMP + Butyryl-CoA | cytosol | 6.2.1.2, 6.2.1.3 | - | -
Palmitate:CoA ligase (AMP-forming) | ATP + CoA + Palmitate → PPi + H+ + AMP + Palmitoyl-CoA | cytosol | 6.2.1.2, 6.2.1.3 | - | -
acetyl-CoA C-acyltransferase, putative / 3-ketoacyl-CoA thiolase, putative | CoA + 3alpha,7alpha-Dihydroxy-5beta-24-oxocholestanoyl-CoA → Propionyl-CoA + Chenodeoxyglycocholoyl-CoA | cytosol | 2.3.1.16, 2.3.1.9 | CP118969_1_609 or CP118969_1_855 | -
FACOAL140(ISO) | ATP + CoA + fa1 → PPi + AMP + fa1coa | cytosol | 6.2.1.2, 6.2.1.3 | - | -
FACOAL150(anteiso) | ATP + CoA + fa4 → PPi + AMP + fa4coa | cytosol | 6.2.1.2, 6.2.1.3 | - | -
FACOAL150(ISO) | ATP + CoA + fa3 → PPi + AMP + fa3coa | cytosol | 6.2.1.2, 6.2.1.3 | - | -
FACOAL160(ISO) | ATP + CoA + fa6 → PPi + AMP + fa6coa | cytosol | 6.2.1.2, 6.2.1.3 | - | -
FACOAL170(anteiso) | ATP + CoA + fa12 → PPi + AMP + fa12coa | cytosol | 6.2.1.2, 6.2.1.3 | - | -
FACOAL170(ISO) | ATP + CoA + fa11 → PPi + AMP + fa11coa | cytosol | 6.2.1.2, 6.2.1.3 | - | -
acyl-coenzyme A ligase | ATP + CoA + Myristic acid → PPi + H+ + AMP + Myristoyl-CoA | cytosol | 6.2.1.2, 6.2.1.3 | - | -
fatty-acid-CoA ligase (decanoate transport via vectoral Co-A coupling) | ATP [cytosol] + CoA [cytosol] + H+ [extracellular space] + Decanoate [extracellular space] → PPi [cytosol] + 2 H+ [cytosol] + AMP [cytosol] + Decanoyl-CoA [cytosol] | several | 6.2.1.2, 6.2.1.3 | - | -
fatty-acid-CoA ligase (dodecanoate transport via vectoral Co-A coupling) | ATP [cytosol] + CoA [cytosol] + H+ [extracellular space] + ddca [extracellular space] → PPi [cytosol] + 2 H+ [cytosol] + AMP [cytosol] + Lauroyl-CoA [cytosol] | several | 6.2.1.2, 6.2.1.3 | - | -
fatty-acid-CoA ligase (tetradecanoate transport via vectoral Co-A coupling) | ATP [cytosol] + CoA [cytosol] + H+ [extracellular space] + Myristic acid [extracellular space] → PPi [cytosol] + 2 H+ [cytosol] + AMP [cytosol] + Myristoyl-CoA [cytosol] | several | 6.2.1.2, 6.2.1.3 | - | -
fatty-acid-CoA ligase (tetradecenoate transport via vectoral Co-A coupling) | ATP [cytosol] + CoA [cytosol] + H+ [extracellular space] + tetradecenoate [extracellular space] → PPi [cytosol] + H+ [cytosol] + AMP [cytosol] + Tetradecenoyl-CoA [cytosol] | several | 6.2.1.2, 6.2.1.3 | - | -
fatty-acid-CoA ligase (hexadecanoate transport via vectoral Co-A coupling) | ATP [cytosol] + CoA [cytosol] + H+ [extracellular space] + Palmitate [extracellular space] → PPi [cytosol] + 2 H+ [cytosol] + AMP [cytosol] + Palmitoyl-CoA [cytosol] | several | 6.2.1.2, 6.2.1.3 | - | -
fatty-acid-CoA ligase (hexadecenoate transport via vectoral Co-A coupling) | ATP [cytosol] + CoA [cytosol] + H+ [extracellular space] + hexadecenoate [extracellular space] → PPi [cytosol] + H+ [cytosol] + AMP [cytosol] + Hexadecenoyl-CoA [cytosol] | several | 6.2.1.2, 6.2.1.3 | - | -
fatty-acid-CoA ligase (octadecanoate transport via vectoral Co-A coupling) | ATP [cytosol] + CoA [cytosol] + H+ [extracellular space] + ocdca [extracellular space] → PPi [cytosol] + 2 H+ [cytosol] + AMP [cytosol] + strcoa [cytosol] | several | 6.2.1.2, 6.2.1.3 | - | -
fatty-acid-CoA ligase (octadecenoate transport via vectoral Co-A coupling) | ATP [cytosol] + CoA [cytosol] + H+ [extracellular space] + octadecenoate [extracellular space] → PPi [cytosol] + H+ [cytosol] + AMP [cytosol] + Octadecenoyl-CoA [cytosol] | several | 6.2.1.2, 6.2.1.3 | - | -
fatty-acid-CoA ligase (hexanoate transport via vectoral Co-A coupling) | ATP [cytosol] + CoA [cytosol] + H+ [extracellular space] + Hexanoate [extracellular space] → PPi [cytosol] + 2 H+ [cytosol] + AMP [cytosol] + Hexanoyl-CoA [cytosol] | several | 6.2.1.2, 6.2.1.3 | - | -
fatty-acid-CoA ligase (octanoate transport via vectoral Co-A coupling) | ATP [cytosol] + CoA [cytosol] + H+ [extracellular space] + octanoate [extracellular space] → PPi [cytosol] + 2 H+ [cytosol] + AMP [cytosol] + Octanoyl-CoA [cytosol] | several | 6.2.1.2, 6.2.1.3 | - | -
3-ketoacyl-CoA thiolase | CoA + 3-Oxostearoyl-CoA → H+ + Acetyl-CoA + Palmitoyl-CoA | cytosol | 2.3.1.16, 2.3.1.9 | CP118969_1_609 or CP118969_1_855 | -
octanoyl-CoA ligase | ATP + CoA + octanoate → PPi + H+ + AMP + Octanoyl-CoA | cytosol | 6.2.1.2, 6.2.1.3 | - | -
fatty-acid--CoA ligase (octadecynoate) | ATP + CoA + octadecynoate → PPi + AMP + Octadecynoyl-CoA | cytosol | 6.2.1.2, 6.2.1.3 | - | -
acyl-coenzyme A ligase | ATP + CoA + ocdca → PPi + H+ + AMP + strcoa | cytosol | 6.2.1.2, 6.2.1.3 | - | -
acyl-coenzyme A ligase | ATP + CoA + ddca → PPi + H+ + AMP + Lauroyl-CoA | cytosol | 6.2.1.2, 6.2.1.3 | - | -
fatty-acid--CoA ligase (decanoate), peroxisomal | ATP + CoA + Decanoate → PPi + H+ + AMP + Decanoyl-CoA | cytosol | 6.2.1.2, 6.2.1.3 | - | -
fatty-acid--CoA ligase (Iso-C16:1) | ATP + CoA + Fatty acid (Iso-C16:1) ⇌ PPi + H+ + AMP + Iso-C16:1 CoA | cytosol | 6.2.1.2, 6.2.1.3 | - | -
fatty-acid--CoA ligase (anteiso-C17:1) | ATP + CoA + Fatty acid (Anteiso-C17:1) ⇌ PPi + H+ + AMP + Anteiso-C17:1 CoA | cytosol | 6.2.1.2, 6.2.1.3 | - | -
fatty-acid--CoA ligase (Iso-C17:1) | ATP + CoA + Fatty acid (Iso-C17:1) ⇌ PPi + H+ + AMP + Iso-C17:1 CoA | cytosol | 6.2.1.2, 6.2.1.3 | - | -
fatty-acid--CoA ligase (Iso-C14:0) | ATP + CoA + fa1 → PPi + AMP + Iso-C14:0 CoA | cytosol | 6.2.1.2, 6.2.1.3 | - | -
fatty-acid--CoA ligase (anteiso-C15:0) | ATP + CoA + fa4 → PPi + AMP + Anteiso-C15:0 CoA | cytosol | 6.2.1.2, 6.2.1.3 | - | -
fatty-acid--CoA ligase (Iso-C15:0) | ATP + CoA + fa3 → PPi + AMP + Iso-C15:0 CoA | cytosol | 6.2.1.2, 6.2.1.3 | - | -
fatty-acid--CoA ligase (Iso-C16:0) | ATP + CoA + fa6 → PPi + AMP + Iso-C16:0 CoA | cytosol | 6.2.1.2, 6.2.1.3 | - | -
fatty-acid--CoA ligase (Iso-C17:0) | ATP + CoA + fa11 → PPi + AMP + Iso-C17:0 CoA | cytosol | 6.2.1.2, 6.2.1.3 | - | -
acyl coa transferase (c18:1(c9)) | ATP + CoA + Oleate → PPi + H+ + AMP + cis-octadec-9-enoyl-coa | cytosol | 6.2.1.2, 6.2.1.3 | - | -

Genes: CP118969_1_609, CP118969_1_855